A KEGG organism pathway
Organism: Bacillus velezensis TrigoCor1448 (Prokaryotes > Bacteria > Bacilli > Bacillus)
Derived from the reference map by orthology, which does not show that the pathway is active here.

Reactions
- 1-Hydroxymethylnaphthalene => 1-Naphthaldehyde. 1-Hydroxymethylnaphthalene + NAD+ <=> 1-Naphthaldehyde + NADH + H+ (R06917, EC 1.1.1.1). Catalysed by S-(hydroxymethyl)glutathione dehydrogenase / alcohol dehydrogenase: AJ82_01945, AJ82_03280; alcohol dehydrogenase, propanol-preferring: adhP (AJ82_09910).
- (2-Naphthyl)methanol => 2-Naphthaldehyde. (2-Naphthyl)methanol + NAD+ <=> 2-Naphthaldehyde + NADH + H+ (R06927, EC 1.1.1.1). Catalysed by S-(hydroxymethyl)glutathione dehydrogenase / alcohol dehydrogenase: AJ82_01945, AJ82_03280; alcohol dehydrogenase, propanol-preferring: adhP.

Name of this pathway: Naphthalene degradation - Bacillus velezensis TrigoCor1448
KEGG pathway bamt00626
Class: Metabolism > Xenobiotics biodegradation and metabolism
